One subsystem of MegaModel for ASV00125;seqs=240088;samples=1074 from 3 members (ModelSEED/MicrobiomeNotebooks), a genome-scale metabolic model of an organism or community that the file does not name: 8 reactions and 2 genes.
The model file names no subsystems; reactions are grouped by the subsystem or pathway that their identifiers have in BiGG, VMH, KEGG or MetaCyc, so a group may be only a fragment of its pathway.

- R R 2 3 Butanediol + NAD+ <=> (R)-Acetoin + H+ + NADH in the cytosol. R R butanediol dehydrogenase (EC 1.1.1.4), encoded by ASJ35_RS16820.
- (S,S)-2,3-Butanediol + NAD+ <=> (S)-Acetoin + H+ + NADH in the cytosol. (S,S)-Butane-2,3-diol:NAD+ oxidoreductase (EC 1.1.1.76), encoded by ASJ35_RS16820.
- (S)-3-hydroxybutanoyl-CoA(4-) <=> (R)-3-hydroxybutanoyl-CoA(4-) in the cytosol. (S)-3-Hydroxybutanoyl-coa[c] 3-epimerase (EC 5.1.2.3), no gene assigned.
- crotonoyl-CoA(4-) + H+ + NADH => Butanoyl-CoA + NAD+ in the cytosol. acyl-CoA dehydrogenase (butanoyl-CoA), encoded by HMPREF1032_RS03690.
- crotonoyl-CoA(4-) + Oxidized ferredoxin + 2 H+ + 2 NADH <=> Butanoyl-CoA + Reduced ferredoxin + 2 NAD+ in the cytosol. Conversion of crotonoyl-CoA to butyryl-CoA by Bcd-Etf complex, no gene assigned.
- Butanoyl-CoA + phosphate <=> Butanoyl phosphate + CoA in the cytosol. Phosphate butyryltransferase (EC 2.3.1.19), no gene assigned.
- Butyrate + ATP <=> Butanoyl phosphate + ADP in the cytosol. Butyrate kinase, reversible (EC 2.7.2.7), no gene assigned.
- Reduced ferredoxin [cytosol] + NAD+ [cytosol] <=> Oxidized ferredoxin [cytosol] + H+ [extracellular space] + NADH [cytosol]. Ferredoxin:NAD oxidoreductase, generating a proton motive force (EC 1.18.1.3), no gene assigned.

Genes: ASJ35_RS16820, HMPREF1032_RS03690

Subsystem: Butanoate metabolism